Path2Models BMID000000140362: Propanoate metabolism
Organism: Rhodococcus sp. (strain RHA1)
24 reactions and 143 genes.
The model assigns no subsystems; reactions are grouped by the KEGG pathway of their KEGG reaction, so a group may be only a fragment of its pathway. Arrows are two-way because the pipeline did not curate directions.

1. Acetyl-CoA:acetyl-CoA C-acetyltransferase, EC 2.3.1.16, 2.3.1.9
   CoA + acetoacetyl-CoA(4-) <-> 2 acetyl-CoA(4-)  (intracellular)
   Genes: RHA1_ro00399 or RHA1_ro01340 or RHA1_ro01455 or RHA1_ro01623 or RHA1_ro01876 or RHA1_ro02517 or RHA1_ro02734 or RHA1_ro03022 or RHA1_ro03024 or RHA1_ro03391 or RHA1_ro03460 or RHA1_ro03892 or RHA1_ro04204 or RHA1_ro04599 or RHA1_ro04678 or RHA1_ro04683 or RHA1_ro05200 or RHA1_ro05257 or RHA1_ro05686 or RHA1_ro05815 or RHA1_ro05841 or RHA1_ro06115 or RHA1_ro08871

2. 3-Oxopropanoate:NAD+ oxidoreductase (decarboxylating, CoA-acetylating), EC 1.2.1.-, 1.2.1.18, 1.2.1.27
   CoA + 3-oxopropanoate + NAD(+) <-> NADH(2-) + CO(2) + acetyl-CoA(4-)  (intracellular)
   Genes: RHA1_ro01357 or RHA1_ro01542 or RHA1_ro04468 or RHA1_ro04548 or RHA1_ro10225

3. 3-Oxopropanoate:NADP+ oxidoreductase (decarboxylating, CoA-acetylating), EC 1.2.1.-, 1.2.1.18
   CO(2) + acetyl-CoA(4-) + NADPH <-> CoA + 3-oxopropanoate + NADP(+)  (intracellular)
   Genes: RHA1_ro01357 or RHA1_ro01542 or RHA1_ro04468 or RHA1_ro04548 or RHA1_ro10225

4. beta-alanine:2-oxoglutarate aminotransferase, EC 2.6.1.19, 2.6.1.55
   3-oxopropanoate + L-glutamate <-> beta-alanine zwitterion + 2-oxoglutarate  (intracellular)
   Genes: RHA1_ro04469 or RHA1_ro04544 or RHA1_ro05598 or RHA1_ro08620 or RHA1_ro08787 or MetaCyc_GJJ1_7899_MONOMER or MetaCyc_GJJ1_8066_MONOMER or MetaCyc_GJJ1_4541_MONOMER or MetaCyc_GJJ1_5595_MONOMER

5. L-Alanine:3-oxopropanoate aminotransferase, EC 2.6.1.18
   3-oxopropanoate + L-alanine zwitterion <-> beta-alanine zwitterion + pyruvate  (intracellular)
   Genes: RHA1_ro04469 or RHA1_ro04544 or RHA1_ro05598 or RHA1_ro08620 or RHA1_ro08787

6. 3-oxopropanoate:NADP+ oxidoreductase (CoA-malonylating), EC 1.2.1.-, 1.2.1.18, 1.2.1.75
   H(+) + malonyl-CoA(5-) + NADPH <-> CoA + 3-oxopropanoate + NADP(+)  (intracellular)
   Genes: RHA1_ro01357 or RHA1_ro01542 or RHA1_ro04468 or RHA1_ro04548 or RHA1_ro10225

7. Propan-2-ol:NADP+ oxidoreductase, EC 1.1.1.2, 1.1.1.80
   H(+) + acetone + NADPH <-> propan-2-ol + NADP(+)  (intracellular)

8. Acetyl-CoA:carbon-dioxide ligase (ADP-forming), EC 6.4.1.2
   H(+) + malonyl-CoA(5-) + ADP + phosphate <-> acetyl-CoA(4-) + ATP + bicarbonate  (intracellular)
   Genes: RHA1_ro02935 or RHA1_ro05011 or RHA1_ro10399 or RHA1_ro03742 or RHA1_ro06096 or RHA1_ro06282 or RHA1_ro08921

9. Propanoyl-CoA:carbon-dioxide ligase (ADP-forming), EC 6.4.1.3
   H(+) + (S)-methylmalonyl-CoA(5-) + ADP + phosphate <-> ATP + bicarbonate + propionyl-CoA(4-)  (intracellular)
   Genes: RHA1_ro01930 or RHA1_ro06292 or RHA1_ro08919

10. (S)-Methylmalonate semialdehyde:NAD+ oxidoreductase (CoA-propanoylating), EC 1.2.1.27
   CoA + NAD(+) + (S)-methylmalonate semialdehyde <-> NADH(2-) + CO(2) + propionyl-CoA(4-)  (intracellular)
   Genes: RHA1_ro01357 or RHA1_ro01542 or RHA1_ro04468 or RHA1_ro04548 or RHA1_ro10225

11. Acetoacetate carboxy-lyase (acetone-forming), EC 4.1.1.4
   H(+) + acetoacetate <-> CO(2) + acetone  (intracellular)
   Genes: RHA1_ro08625

12. Propane-1,3-diol:NAD+ 1-oxidoreductase, EC 1.1.1.1, 1.1.1.202
   H(+) + NADH(2-) + propanal <-> propan-1-ol + NAD(+)  (intracellular)
   Genes: RHA1_ro06057 or RHA1_ro06060 or MetaCyc_GJJ1_7434_MONOMER or MetaCyc_GJJ1_7914_MONOMER or MetaCyc_GJJ1_569_MONOMER or MetaCyc_GJJ1_4754_MONOMER or MetaCyc_GJJ1_4870_MONOMER or MetaCyc_GJJ1_5390_MONOMER or MetaCyc_GJJ1_9057_MONOMER or MetaCyc_GJJ1_7722_MONOMER or MetaCyc_GJJ1_7906_MONOMER or MetaCyc_GJJ1_8244_MONOMER or MetaCyc_GJJ1_325_MONOMER or MetaCyc_GJJ1_1204_MONOMER or MetaCyc_GJJ1_2148_MONOMER or MetaCyc_GJJ1_2495_MONOMER or MetaCyc_GJJ1_4544_MONOMER or MetaCyc_GJJ1_5318_MONOMER

13. 3-Oxopropanoate:NAD+ oxidoreductase (decarboxylating, CoA-acetylating), EC 1.2.1.18
   H(+) + NADH(2-) + (R)-methylmalonyl-CoA(5-) <-> CoA + NAD(+) + (S)-methylmalonate semialdehyde  (intracellular)
   Genes: RHA1_ro01357 or RHA1_ro01542 or RHA1_ro04468 or RHA1_ro04548 or RHA1_ro10225

14. propanoyl-CoA:phosphate propanoyltransferase, EC 2.3.1.8, 2.3.1.n10
   CoA + propanoyl phosphate <-> propionyl-CoA(4-) + phosphate  (intracellular)
   Genes: RHA1_ro02197

15. Propionyladenylate:CoA propionyltransferase, EC 6.2.1.1, 6.2.1.17
   H(+) + AMP + propionyl-CoA(4-) <-> CoA + propanoyl-AMP(1-)  (intracellular)
   Genes: RHA1_ro05006 or RHA1_ro08923 or RHA1_ro01619 or RHA1_ro02673 or RHA1_ro04332 or RHA1_ro06598 or RHA1_ro08189 or RHA1_ro08877 or RHA1_ro10183 or RHA1_ro11190

16. ATP:propanoate adenylyltransferase, EC 2.8.3.1, 6.2.1.1, 6.2.1.17
   H(+) + ATP + propionate <-> diphosphate(3-) + propanoyl-AMP(1-)  (intracellular)
   Genes: RHA1_ro05006 or RHA1_ro08923 or RHA1_ro01619 or RHA1_ro02673 or RHA1_ro04332 or RHA1_ro06598 or RHA1_ro08189 or RHA1_ro08877 or RHA1_ro10183 or RHA1_ro11190

17. Propanoyl-CoA:(acceptor) 2,3-oxidoreductase, EC 1.3.8.7, 1.3.99.3
   Electron-transferring flavoprotein + propionyl-CoA(4-) <-> a reduced electron-transfer flavoprotein + acryloyl-CoA(4-)  (intracellular)
   Genes: RHA1_ro01504 or RHA1_ro01875 or RHA1_ro01932 or RHA1_ro02214 or RHA1_ro02297 or RHA1_ro02341 or RHA1_ro02696 or RHA1_ro03058 or RHA1_ro03059 or RHA1_ro03093 or RHA1_ro03965 or RHA1_ro04596 or RHA1_ro04636 or RHA1_ro04692 or RHA1_ro04693 or RHA1_ro04748 or RHA1_ro04754 or RHA1_ro05247 or RHA1_ro05713 or RHA1_ro05756 or RHA1_ro05827 or RHA1_ro05896 or RHA1_ro06399 or RHA1_ro06629 or RHA1_ro06682 or RHA1_ro07119 or RHA1_ro08438 or RHA1_ro09029 or RHA1_ro10128 or RHA1_ro10306 or RHA1_ro10307 or RHA1_ro10357

18. 3-Hydroxypropionyl-CoA hydro-lyase, EC 4.2.1.116, 4.2.1.17
   H2O + acryloyl-CoA(4-) <-> 3-hydroxypropanoyl-CoA(4-)  (intracellular)
   Genes: RHA1_ro01538 or RHA1_ro01540 or RHA1_ro01928 or RHA1_ro02286 or RHA1_ro04094 or RHA1_ro04205 or RHA1_ro04249 or RHA1_ro04252 or RHA1_ro04398 or RHA1_ro04652 or RHA1_ro04688 or RHA1_ro05033 or RHA1_ro06453 or RHA1_ro07071 or RHA1_ro09031 or RHA1_ro10312 or RHA1_ro10427

19. R03158, EC 3.1.2.4
   H(+) + CoA + 3-hydroxypropanoate <-> 3-hydroxypropanoyl-CoA(4-) + H2O  (intracellular)
   Genes: RHA1_ro02628 or RHA1_ro03461 or RHA1_ro05319 or RHA1_ro05328 or RHA1_ro05716 or RHA1_ro05820 or RHA1_ro06026 or RHA1_ro07118 or RHA1_ro08141 or RHA1_ro10120 or RHA1_ro11022

20. ATP:propanoate phosphotransferase, EC 2.7.2.1, 2.7.2.15
   ATP + propionate <-> propanoyl phosphate + ADP  (intracellular)
   Genes: RHA1_ro02196

21. Succinate:CoA ligase (ADP-forming), EC 6.2.1.4, 6.2.1.5
   ADP + phosphate + succinyl-CoA(5-) <-> CoA + succinate(2-) + ATP  (intracellular)
   Genes: RHA1_ro05573 or RHA1_ro05574

22. Succinate:CoA ligase (GDP-forming), EC 6.2.1.4
   H(+) + CoA + succinate(2-) + GTP <-> GDP(2-) + phosphate + succinyl-CoA(5-)  (intracellular)
   Genes: RHA1_ro05573 or RHA1_ro05574

23. (R)-Methylmalonyl-CoA CoA-carbonylmutase, EC 5.4.99.2
   succinyl-CoA(5-) <-> (R)-methylmalonyl-CoA(5-)  (intracellular)
   Genes: RHA1_ro07233 or RHA1_ro07234

24. Methylmalonyl-CoA epimerase, EC 5.1.99.1
   (R)-methylmalonyl-CoA(5-) <-> (S)-methylmalonyl-CoA(5-)  (intracellular)
   Genes: RHA1_ro01456

Genes: RHA1_ro05573, RHA1_ro05574, RHA1_ro00399, RHA1_ro01340, RHA1_ro01455, RHA1_ro01623, RHA1_ro01876, RHA1_ro02517, RHA1_ro02734, RHA1_ro03022, RHA1_ro03024, RHA1_ro03391, RHA1_ro03460, RHA1_ro03892, RHA1_ro04204, RHA1_ro04599, RHA1_ro04678, RHA1_ro04683, RHA1_ro05200, RHA1_ro05257, RHA1_ro05686, RHA1_ro05815, RHA1_ro05841, RHA1_ro06115, RHA1_ro08871, RHA1_ro08625, RHA1_ro07233, RHA1_ro07234, RHA1_ro01456, RHA1_ro01930, RHA1_ro06292, RHA1_ro08919, RHA1_ro01357, RHA1_ro01542, RHA1_ro04468, RHA1_ro04548, RHA1_ro10225, RHA1_ro01538, RHA1_ro01540, RHA1_ro01928, RHA1_ro02286, RHA1_ro04094, RHA1_ro04205, RHA1_ro04249, RHA1_ro04252, RHA1_ro04398, RHA1_ro04652, RHA1_ro04688, RHA1_ro05033, RHA1_ro06453, RHA1_ro07071, RHA1_ro09031, RHA1_ro10312, RHA1_ro10427, RHA1_ro04469, RHA1_ro04544, RHA1_ro05598, RHA1_ro08620, RHA1_ro08787, MetaCyc_GJJ1_7899_MONOMER, MetaCyc_GJJ1_8066_MONOMER, MetaCyc_GJJ1_4541_MONOMER, MetaCyc_GJJ1_5595_MONOMER, RHA1_ro06057, RHA1_ro06060, MetaCyc_GJJ1_7434_MONOMER, MetaCyc_GJJ1_7914_MONOMER, MetaCyc_GJJ1_569_MONOMER, MetaCyc_GJJ1_4754_MONOMER, MetaCyc_GJJ1_4870_MONOMER, MetaCyc_GJJ1_5390_MONOMER, MetaCyc_GJJ1_9057_MONOMER, MetaCyc_GJJ1_7722_MONOMER, MetaCyc_GJJ1_7906_MONOMER, MetaCyc_GJJ1_8244_MONOMER, MetaCyc_GJJ1_325_MONOMER, MetaCyc_GJJ1_1204_MONOMER, MetaCyc_GJJ1_2148_MONOMER, MetaCyc_GJJ1_2495_MONOMER, MetaCyc_GJJ1_4544_MONOMER, MetaCyc_GJJ1_5318_MONOMER, RHA1_ro02935, RHA1_ro05011, RHA1_ro10399, RHA1_ro03742, RHA1_ro06096, RHA1_ro06282, RHA1_ro08921, RHA1_ro02197, RHA1_ro05006, RHA1_ro08923, RHA1_ro01619, RHA1_ro02673, RHA1_ro04332, RHA1_ro06598, RHA1_ro08189, RHA1_ro08877, RHA1_ro10183, RHA1_ro11190, RHA1_ro02196, RHA1_ro01504, RHA1_ro01875, RHA1_ro01932, RHA1_ro02214, RHA1_ro02297, RHA1_ro02341, RHA1_ro02696, RHA1_ro03058, RHA1_ro03059, RHA1_ro03093, RHA1_ro03965, RHA1_ro04596, RHA1_ro04636, RHA1_ro04692, RHA1_ro04693, RHA1_ro04748, RHA1_ro04754, RHA1_ro05247, RHA1_ro05713, RHA1_ro05756, RHA1_ro05827, RHA1_ro05896, RHA1_ro06399, RHA1_ro06629, RHA1_ro06682, RHA1_ro07119, RHA1_ro08438, RHA1_ro09029, RHA1_ro10128, RHA1_ro10306, RHA1_ro10307, RHA1_ro10357, RHA1_ro02628, RHA1_ro03461, RHA1_ro05319, RHA1_ro05328, RHA1_ro05716, RHA1_ro05820, RHA1_ro06026, RHA1_ro07118, RHA1_ro08141, RHA1_ro10120, RHA1_ro11022